1-Acyl-sn-glycero-3-phosphoglycerol (N-C14:1) metabolism (SMP0696555)

Organism: Campylobacter rectus RM3267
Category: Metabolite Pathway / Metabolic
Propagated by homology from SMP0653498

Description:
The metabolism of 1-Acyl-sn-glycero-3-phosphoethanolamine compounds represents a tightly coordinated sequence of biosynthetic and degradative processes that connect lipid metabolism with central carbon pathways such as glycolysis. The pathway typically begins with the formation of glycerol 3-phosphate, generated through the NADPH-dependent reduction of dihydroxyacetone phosphate (DHAP) by glycerol-3-phosphate dehydrogenase, linking the lipid pathway to glycolytic intermediates. This glycerol 3-phosphate then serves as a foundational scaffold for phospholipid biosynthesis. In the first acylation step, glycerol-3-phosphate acyltransferase transfers an acyl group from a corresponding acyl-CoA (such as lauroyl-, myristoyl-, or palmitoyl-CoA) to the sn-1 position, producing a lysophosphatidic acid (LysoPA) species. A second acyl chain, typically unsaturated, is added at the sn-2 position by 1-acylglycerol-3-phosphate O-acyltransferase, forming a fully acylated phosphatidic acid (PA). This PA is then activated by CDP-diglyceride synthetase using cytidine triphosphate (CTP) to yield CDP-diacylglycerol (CDP-DG), a key intermediate in the biosynthesis of phospholipids. Through the action of phosphatidylserine synthase, L-serine is incorporated to form phosphatidylserine (PS), which is subsequently decarboxylated by phosphatidylserine decarboxylase to produce phosphatidylethanolamine (PE). This PE can then undergo N-acylation of its ethanolamine headgroup, catalyzed by phospholipase A1, which transfers an additional acyl group (often saturated) from an acyl-CoA to form 1-Acyl-sn-glycero-3-phosphoethanolamine (N-acyl-PE). At this point, the N-acyl-PE molecule may function as a membrane-associated signaling or structural lipid. However, it can also be routed back into central metabolism. Glycerophosphoryl diester phosphodiesterase hydrolyzes the compound to yield 1-acyl-sn-glycerol 3-phosphate, ethanolamine, and a proton. The liberated ethanolamine is further catabolized by ethanolamine ammonia-lyase, which converts it into acetaldehyde and ammonia. Acetaldehyde is then oxidized by acetaldehyde dehydrogenase in the presence of NAD⁺ and Coenzyme A to form acetyl-CoA, a core metabolic intermediate that feeds directly into the TCA cycle or glycolysis via the acetyl-CoA.